One subsystem of KBase model GCF_000224005.2, a genome-scale metabolic model of Marichromatium purpuratum 984: 43 reactions and 33 genes.
The model file names no subsystems; reactions are grouped by the subsystem or pathway that their identifiers have in BiGG, VMH, KEGG or MetaCyc, so a group may be only a fragment of its pathway.

1. IMP:diphosphate phospho-D-ribosyltransferase, EC 2.4.2.8
   PRPP + HYXN => PPi + H+ + IMP  (cytosol)
   Genes: MARPU_RS07840

2. IMP:L-aspartate ligase (GDP-forming), EC 6.3.4.4
   GTP + L-Aspartate + IMP => Phosphate + GDP + 2 H+ + Adenylosuccinate  (cytosol)
   Genes: MARPU_RS07510

3. N6-(1,2-dicarboxyethyl)AMP AMP-lyase (fumarate-forming), EC 4.3.2.2
   Adenylosuccinate <=> AMP + Fumarate  (cytosol)
   Genes: MARPU_RS11425

4. 1-(5'-Phosphoribosyl)-5-amino-4-(N-succinocarboxamide)-imidazole AMP-lyase, EC 4.3.2.2
   SAICAR <=> H+ + Fumarate + AICAR  (cytosol)
   Genes: MARPU_RS11425

5. 10-Formyltetrahydrofolate:5'-phosphoribosyl-5-amino-4-imidazolecarboxamide formyltransferase, EC 2.1.2.3
   10-Formyltetrahydrofolate + AICAR <=> Tetrahydrofolate + FAICAR  (cytosol)
   Genes: MARPU_RS01065

6. 10-Formyltetrahydrofolate:5'-phosphoribosylglycinamide formyltransferase, EC 2.1.2.2
   10-Formyltetrahydrofolate + GAR <=> H+ + Tetrahydrofolate + N-Formyl-GAR  (cytosol)
   Genes: MARPU_RS07770

7. 5'-Phosphoribosylformylglycinamide:L-glutamine amido-ligase (ADP-forming), EC 6.3.5.3
   H2O + ATP + L-Glutamine + N-Formyl-GAR => ADP + Phosphate + L-Glutamate + H+ + 5'-Phosphoribosylformylglycinamidine  (cytosol)
   Genes: MARPU_RS10420

8. 2-(Formamido)-N1-(5-phosphoribosyl)acetamidine cyclo-ligase (ADP-forming), EC 6.3.3.1
   ATP + 5'-Phosphoribosylformylglycinamidine <=> ADP + Phosphate + H+ + AIR  (cytosol)
   Genes: MARPU_RS07775

9. IMP 1,2-hydrolase (decyclizing), EC 2.1.2.3, 3.5.4.10
   H2O + IMP <=> FAICAR  (cytosol)
   Genes: MARPU_RS01065

10. Inosine 5'-monophosphate phosphohydrolase, EC 3.1.3.5, 3.1.3.99
   H2O + IMP => Phosphate + Inosine  (cytosol)
   Genes: MARPU_RS10910 and MARPU_RS06035

11. IMP:NAD+ oxidoreductase, EC 1.1.1.205
   H2O + NAD + IMP <=> NADH + H+ + XMP  (cytosol)
   Genes: MARPU_RS12820

12. Xanthosine-5'-phosphate:L-glutamine amido-ligase (AMP-forming), EC 6.3.5.2
   H2O + ATP + L-Glutamine + XMP => PPi + AMP + L-Glutamate + 3 H+ + GMP  (cytosol)
   Genes: MARPU_RS12825 and MARPU_RS07630

13. Guanosine 5'-monophosphate phosphohydrolase, EC 3.1.3.5
   H2O + GMP => Phosphate + Guanosine  (cytosol)
   Genes: MARPU_RS10910 and MARPU_RS06035

14. ATP:GMP phosphotransferase, EC 2.7.4.8
   ATP + H+ + GMP <=> ADP + GDP  (cytosol)
   Genes: MARPU_RS15825

15. Xanthosine 5'-phosphate phosphohydrolase, EC 3.1.3.5
   H2O + XMP => Phosphate + Xanthosine  (cytosol)
   Genes: MARPU_RS10910 and MARPU_RS06035

16. guanosine-3',5'-bis(diphosphate) 3'-diphosphohydrolase, EC 3.1.7.2
   H2O + Guanosine 3',5'-bis(diphosphate) => PPi + GDP  (cytosol)
   Genes: MARPU_RS15835

17. ATP:AMP phosphotransferase, EC 2.7.4.3
   ATP + AMP + H+ <=> 2 ADP  (cytosol)
   Genes: MARPU_RS03310

18. 1-(5-Phospho-D-ribosyl)-5-amino-4-imidazolecarboxylate carboxy-lyase, EC 4.1.1.21
   H+ + 5'-Phosphoribosyl-4-carboxy-5-aminoimidazole => CO2 + AIR  (cytosol)
   Genes: (MARPU_RS01035 and MARPU_RS01030) or MARPU_RS01030 or MARPU_RS01035

19. 2'-Deoxyguanosine 5'-monophosphate phosphohydrolase, EC 3.1.3.5
   H2O + dGMP => Phosphate + Deoxyguanosine  (cytosol)
   Genes: MARPU_RS10910 and MARPU_RS06035

20. 2'-Deoxyguanosine 5'-triphosphate:oxydized-thioredoxin 2'-oxidoreductase, EC 1.17.4.2
   GTP + trdrd => H2O + dGTP + trdox  (cytosol)
   Genes: MARPU_RS14735

21. ATP:dGDP phosphotransferase, EC 2.7.4.6
   ATP + dGDP <=> ADP + dGTP  (cytosol)
   Genes: MARPU_RS12670

22. rxn04457
   5-Hydroxy-2-oxo-4-ureido-2,5-dihydro-1H-imidazole-5-carboxylate => CO2 + (R)-Allantoin  (cytosol)

23. 5-phosphoribosylamine:diphosphate phospho-alpha-D-ribosyltransferase (glutamate-amidating), EC 2.4.2.14
   H2O + L-Glutamine + PRPP => PPi + L-Glutamate + H+ + 5-Phosphoribosylamine  (cytosol)
   Genes: MARPU_RS06695

24. 5-Phospho-D-ribosylamine:glycine ligase (ADP-forming), EC 6.3.4.13
   ATP + Glycine + 5-Phosphoribosylamine => ADP + Phosphate + H+ + GAR  (cytosol)
   Genes: MARPU_RS01055

25. ATP:GDP phosphotransferase, EC 2.7.4.6
   ATP + GDP <=> ADP + GTP  (cytosol)
   Genes: MARPU_RS12670

26. Adenosine 5'-monophosphate phosphohydrolase, EC 3.1.3.5
   H2O + AMP => Phosphate + Adenosine  (cytosol)
   Genes: MARPU_RS10910 and MARPU_RS06035

27. P1,P4-bis(5'-adenosyl)-tetraphosphate nucleotidebisphosphohydrolase, EC 3.6.1.41
   H2O + AppppA => 2 ADP  (cytosol)
   Genes: MARPU_RS15165

28. ATP:(d)GMP phosphotransferase, EC 2.7.4.12, 2.7.4.8
   ATP + H+ + dGMP <=> ADP + dGDP  (cytosol)
   Genes: MARPU_RS15825

29. GMP:diphosphate 5-phospho-alpha-D-ribosyltransferase, EC 2.4.2.22, 2.4.2.7, 2.4.2.8
   PRPP + Guanine => PPi + H+ + GMP  (cytosol)
   Genes: MARPU_RS07840

30. 1-(5-Phosphoribosyl)-5-amino-4-carboxyimidazole:L-aspartate ligase (ADP-forming), EC 6.3.2.6
   ATP + L-Aspartate + 5'-Phosphoribosyl-4-carboxy-5-aminoimidazole => ADP + Phosphate + H+ + SAICAR  (cytosol)
   Genes: MARPU_RS03490

31. XMP:pyrophosphate phosphoribosyltransferase, EC 2.4.2.22, 2.4.2.8
   PRPP + XAN => PPi + H+ + XMP  (cytosol)
   Genes: MARPU_RS07840

32. ATP:IDP phosphotransferase, EC 2.7.4.6
   ATP + IDP <=> ADP + ITP  (cytosol)
   Genes: MARPU_RS12670

33. ADPribose ribophosphohydrolase, EC 3.6.1.-, 3.6.1.13, 3.6.1.21
   H2O + ADPribose => AMP + 2 H+ + ribose-5-phosphate  (cytosol)
   Genes: MARPU_RS06215 and MARPU_RS07625

34. 2'-Deoxyadenosine 5'-diphosphate:oxidized-thioredoxin 2'-oxidoreductase, EC 1.17.4.1
   ADP + trdrd => H2O + dADP + trdox  (cytosol)
   Genes: MARPU_RS10345 or MARPU_RS09600

35. ATP:dAMP phosphotransferase, EC 2.7.4.11, 2.7.4.3
   ATP + H+ + dAMP <=> ADP + dADP  (cytosol)
   Genes: MARPU_RS03310

36. ATP:dADP phosphotransferase, EC 2.7.4.6
   ATP + dADP <=> ADP + dATP  (cytosol)
   Genes: MARPU_RS12670

37. ATP:sulfate adenylyltransferase, EC 2.7.7.4
   ATP + Sulfate <=> PPi + APS  (cytosol)
   Genes: MARPU_RS09090 or MARPU_RS09085

38. ATP:adenylylsulfate 3'-phosphotransferase, EC 2.7.1.25
   ATP + APS <=> ADP + 3-phosphoadenylylsulfate + H+  (cytosol)
   Genes: MARPU_RS09085

39. ATP:GTP 3'-diphosphotransferase, EC 2.7.6.5
   ATP + GTP <=> AMP + 2 H+ + Guanosine 5'-triphosphate,3'-diphosphate  (cytosol)
   Genes: MARPU_RS00775 or MARPU_RS15835

40. ATP diphosphate-lyase (cyclizing; 3',5'-cyclic-AMP-forming), EC 4.6.1.1
   ATP => PPi + H+ + cAMP  (cytosol)
   Genes: (MARPU_RS07930 and MARPU_RS12085 and MARPU_RS11485) or (MARPU_RS07930 and MARPU_RS12085 and MARPU_RS11485)

41. 2'-Deoxyadenosine 5'-monophosphate phosphohydrolase, EC 3.1.3.5
   H2O + dAMP => Phosphate + Deoxyadenosine  (cytosol)
   Genes: MARPU_RS10910 and MARPU_RS06035

42. 2'-Deoxyguanosine 5'-diphosphate:oxidized-thioredoxin 2'-oxidoreductase, EC 1.17.4.1
   GDP + trdrd => H2O + dGDP + trdox  (cytosol)
   Genes: MARPU_RS10345 or MARPU_RS09600

43. 2'-Deoxyadenosine 5'-triphosphate:oxydized-thioredoxin 2'-oxidoreductase, EC 1.17.4.2
   ATP + trdrd => H2O + dATP + trdox  (cytosol)
   Genes: MARPU_RS14735

Subsystem: Purine metabolism